Diacylglycerol kinase, epsilon 64kDa (gene DGKE, UniProt A1L4Q0, HMDBP09416, locus 17q22); also called SubName: cDNA FLJ75840, highly similar to Homo sapiens diacylglycerol kinase, epsilon 64kDa (DGKE), mRNA (part 4 of 11)

Organism: Homo sapiens

Associated metabolites:
PA(20:2(11Z,14Z)/PGE1); PA(20:2(11Z,14Z)/PGE2); PA(20:2(11Z,14Z)/PGF1alpha); PA(20:2(11Z,14Z)/PGF2alpha); PA(20:2(11Z,14Z)/PGJ2); PA(20:2(11Z,14Z)/TXB2); PA(20:3(5Z,11Z,14Z)-O(8,9)/10:0); PA(20:3(5Z,11Z,14Z)-O(8,9)/12:0); PA(20:3(5Z,11Z,14Z)-O(8,9)/13:0); PA(20:3(5Z,11Z,14Z)-O(8,9)/14:0); PA(20:3(5Z,11Z,14Z)-O(8,9)/14:1(9Z)); PA(20:3(5Z,11Z,14Z)-O(8,9)/15:0); PA(20:3(5Z,11Z,14Z)-O(8,9)/16:0); PA(20:3(5Z,11Z,14Z)-O(8,9)/16:1(9Z)); PA(20:3(5Z,11Z,14Z)-O(8,9)/17:0); PA(20:3(5Z,11Z,14Z)-O(8,9)/18:0); PA(20:3(5Z,11Z,14Z)-O(8,9)/18:1(11Z)); PA(20:3(5Z,11Z,14Z)-O(8,9)/18:1(9Z)); PA(20:3(5Z,11Z,14Z)-O(8,9)/18:2(9Z,11Z)); PA(20:3(5Z,11Z,14Z)-O(8,9)/18:2(9Z,12Z)); PA(20:3(5Z,11Z,14Z)-O(8,9)/18:3(6Z,9Z,12Z)); PA(20:3(5Z,11Z,14Z)-O(8,9)/18:3(9Z,12Z,15Z)); PA(20:3(5Z,11Z,14Z)-O(8,9)/18:4(6Z,9Z,12Z,15Z)); PA(20:3(5Z,11Z,14Z)-O(8,9)/19:0); PA(20:3(5Z,11Z,14Z)-O(8,9)/19:2(10Z,13Z)); PA(20:3(5Z,11Z,14Z)-O(8,9)/20:0); PA(20:3(5Z,11Z,14Z)-O(8,9)/20:1(11Z)); PA(20:3(5Z,11Z,14Z)-O(8,9)/20:2(11Z,14Z)); PA(20:3(5Z,11Z,14Z)-O(8,9)/20:3(5Z,8Z,11Z)); PA(20:3(5Z,11Z,14Z)-O(8,9)/20:3(8Z,11Z,14Z)); PA(20:3(5Z,11Z,14Z)-O(8,9)/20:4(5Z,8Z,11Z,14Z)); PA(20:3(5Z,11Z,14Z)-O(8,9)/20:4(8Z,11Z,14Z,17Z)); PA(20:3(5Z,11Z,14Z)-O(8,9)/20:5(5Z,8Z,11Z,14Z,17Z)); PA(20:3(5Z,11Z,14Z)-O(8,9)/21:0); PA(20:3(5Z,11Z,14Z)-O(8,9)/22:0); PA(20:3(5Z,11Z,14Z)-O(8,9)/22:1(13Z)); PA(20:3(5Z,11Z,14Z)-O(8,9)/22:2(13Z,16Z)); PA(20:3(5Z,11Z,14Z)-O(8,9)/22:4(7Z,10Z,13Z,16Z)); PA(20:3(5Z,11Z,14Z)-O(8,9)/22:5(4Z,7Z,10Z,13Z,16Z)); PA(20:3(5Z,11Z,14Z)-O(8,9)/22:5(7Z,10Z,13Z,16Z,19Z)); PA(20:3(5Z,11Z,14Z)-O(8,9)/22:6(4Z,7Z,10Z,13Z,16Z,19Z)); PA(20:3(5Z,11Z,14Z)-O(8,9)/24:0); PA(20:3(5Z,11Z,14Z)-O(8,9)/24:1(15Z)); PA(20:3(5Z,11Z,14Z)-O(8,9)/2:0); PA(20:3(5Z,11Z,14Z)-O(8,9)/8:0); PA(20:3(5Z,11Z,14Z)-O(8,9)/a-13:0); PA(20:3(5Z,11Z,14Z)-O(8,9)/a-15:0); PA(20:3(5Z,11Z,14Z)-O(8,9)/a-17:0); PA(20:3(5Z,11Z,14Z)-O(8,9)/a-21:0); PA(20:3(5Z,11Z,14Z)-O(8,9)/a-25:0); PA(20:3(5Z,11Z,14Z)-O(8,9)/i-12:0); PA(20:3(5Z,11Z,14Z)-O(8,9)/i-13:0); PA(20:3(5Z,11Z,14Z)-O(8,9)/i-14:0); PA(20:3(5Z,11Z,14Z)-O(8,9)/i-15:0); PA(20:3(5Z,11Z,14Z)-O(8,9)/i-16:0); PA(20:3(5Z,11Z,14Z)-O(8,9)/i-17:0); PA(20:3(5Z,11Z,14Z)-O(8,9)/i-18:0); PA(20:3(5Z,11Z,14Z)-O(8,9)/i-19:0); PA(20:3(5Z,11Z,14Z)-O(8,9)/i-20:0); PA(20:3(5Z,11Z,14Z)-O(8,9)/i-21:0); PA(20:3(5Z,11Z,14Z)-O(8,9)/i-22:0); PA(20:3(5Z,11Z,14Z)-O(8,9)/i-24:0); PA(20:3(5Z,11Z,14Z)-O(8,9)/P-16:0); PA(20:3(5Z,8Z,11Z)-O(14R,15S)/10:0); PA(20:3(5Z,8Z,11Z)-O(14R,15S)/12:0); PA(20:3(5Z,8Z,11Z)-O(14R,15S)/13:0); PA(20:3(5Z,8Z,11Z)-O(14R,15S)/14:0); PA(20:3(5Z,8Z,11Z)-O(14R,15S)/14:1(9Z)); PA(20:3(5Z,8Z,11Z)-O(14R,15S)/15:0); PA(20:3(5Z,8Z,11Z)-O(14R,15S)/16:0); PA(20:3(5Z,8Z,11Z)-O(14R,15S)/16:1(9Z)); PA(20:3(5Z,8Z,11Z)-O(14R,15S)/17:0); PA(20:3(5Z,8Z,11Z)-O(14R,15S)/18:0); PA(20:3(5Z,8Z,11Z)-O(14R,15S)/18:1(11Z)); PA(20:3(5Z,8Z,11Z)-O(14R,15S)/18:1(9Z)); PA(20:3(5Z,8Z,11Z)-O(14R,15S)/18:2(9Z,11Z)); PA(20:3(5Z,8Z,11Z)-O(14R,15S)/18:2(9Z,12Z)); PA(20:3(5Z,8Z,11Z)-O(14R,15S)/18:3(6Z,9Z,12Z)); PA(20:3(5Z,8Z,11Z)-O(14R,15S)/18:3(9Z,12Z,15Z)); PA(20:3(5Z,8Z,11Z)-O(14R,15S)/18:4(6Z,9Z,12Z,15Z)); PA(20:3(5Z,8Z,11Z)-O(14R,15S)/19:0); PA(20:3(5Z,8Z,11Z)-O(14R,15S)/19:2(10Z,13Z)); PA(20:3(5Z,8Z,11Z)-O(14R,15S)/20:0); PA(20:3(5Z,8Z,11Z)-O(14R,15S)/20:1(11Z)); PA(20:3(5Z,8Z,11Z)-O(14R,15S)/20:2(11Z,14Z)); PA(20:3(5Z,8Z,11Z)-O(14R,15S)/20:3(5Z,8Z,11Z)); PA(20:3(5Z,8Z,11Z)-O(14R,15S)/20:3(8Z,11Z,14Z)); PA(20:3(5Z,8Z,11Z)-O(14R,15S)/20:4(5Z,8Z,11Z,14Z)); PA(20:3(5Z,8Z,11Z)-O(14R,15S)/20:4(8Z,11Z,14Z,17Z)); PA(20:3(5Z,8Z,11Z)-O(14R,15S)/20:5(5Z,8Z,11Z,14Z,17Z)); PA(20:3(5Z,8Z,11Z)-O(14R,15S)/21:0); PA(20:3(5Z,8Z,11Z)-O(14R,15S)/22:0); PA(20:3(5Z,8Z,11Z)-O(14R,15S)/22:1(13Z)); PA(20:3(5Z,8Z,11Z)-O(14R,15S)/22:2(13Z,16Z)); PA(20:3(5Z,8Z,11Z)-O(14R,15S)/22:4(7Z,10Z,13Z,16Z)); PA(20:3(5Z,8Z,11Z)-O(14R,15S)/22:5(4Z,7Z,10Z,13Z,16Z)); PA(20:3(5Z,8Z,11Z)-O(14R,15S)/22:5(7Z,10Z,13Z,16Z,19Z)); PA(20:3(5Z,8Z,11Z)-O(14R,15S)/22:6(4Z,7Z,10Z,13Z,16Z,19Z)); PA(20:3(5Z,8Z,11Z)-O(14R,15S)/24:0); PA(20:3(5Z,8Z,11Z)-O(14R,15S)/24:1(15Z)); PA(20:3(5Z,8Z,11Z)-O(14R,15S)/2:0); PA(20:3(5Z,8Z,11Z)-O(14R,15S)/8:0); PA(20:3(5Z,8Z,11Z)-O(14R,15S)/a-13:0); PA(20:3(5Z,8Z,11Z)-O(14R,15S)/a-15:0); PA(20:3(5Z,8Z,11Z)-O(14R,15S)/a-17:0); PA(20:3(5Z,8Z,11Z)-O(14R,15S)/a-21:0); PA(20:3(5Z,8Z,11Z)-O(14R,15S)/a-25:0); PA(20:3(5Z,8Z,11Z)-O(14R,15S)/i-12:0); PA(20:3(5Z,8Z,11Z)-O(14R,15S)/i-13:0); PA(20:3(5Z,8Z,11Z)-O(14R,15S)/i-14:0); PA(20:3(5Z,8Z,11Z)-O(14R,15S)/i-15:0); PA(20:3(5Z,8Z,11Z)-O(14R,15S)/i-16:0); PA(20:3(5Z,8Z,11Z)-O(14R,15S)/i-17:0); PA(20:3(5Z,8Z,11Z)-O(14R,15S)/i-18:0); PA(20:3(5Z,8Z,11Z)-O(14R,15S)/i-19:0); PA(20:3(5Z,8Z,11Z)-O(14R,15S)/i-20:0); PA(20:3(5Z,8Z,11Z)-O(14R,15S)/i-21:0); PA(20:3(5Z,8Z,11Z)-O(14R,15S)/i-22:0); PA(20:3(5Z,8Z,11Z)-O(14R,15S)/i-24:0); PA(20:3(5Z,8Z,11Z)-O(14R,15S)/P-16:0); PA(20:3(5Z,8Z,11Z)/14:0); PA(20:3(5Z,8Z,11Z)/14:1(9Z)); PA(20:3(5Z,8Z,11Z)/15:0); PA(20:3(5Z,8Z,11Z)/16:0); PA(20:3(5Z,8Z,11Z)/16:1(9Z)); PA(20:3(5Z,8Z,11Z)/18:0); PA(20:3(5Z,8Z,11Z)/18:1(11Z)); PA(20:3(5Z,8Z,11Z)/18:1(12Z)-2OH(9,10)); PA(20:3(5Z,8Z,11Z)/18:1(12Z)-O(9S,10R)); PA(20:3(5Z,8Z,11Z)/18:1(9Z)); PA(20:3(5Z,8Z,11Z)/18:1(9Z)-O(12,13)); PA(20:3(5Z,8Z,11Z)/18:2(10E,12Z)+=O(9)); PA(20:3(5Z,8Z,11Z)/18:2(9Z,11E)+=O(13)); PA(20:3(5Z,8Z,11Z)/18:2(9Z,12Z)); PA(20:3(5Z,8Z,11Z)/18:3(10,12,15)-OH(9)); PA(20:3(5Z,8Z,11Z)/18:3(6Z,9Z,12Z)); PA(20:3(5Z,8Z,11Z)/18:3(9,11,15)-OH(13)); PA(20:3(5Z,8Z,11Z)/18:3(9Z,12Z,15Z)); PA(20:3(5Z,8Z,11Z)/18:4(6Z,9Z,12Z,15Z)); PA(20:3(5Z,8Z,11Z)/20:0); PA(20:3(5Z,8Z,11Z)/20:1(11Z)); PA(20:3(5Z,8Z,11Z)/20:2(11Z,14Z)); PA(20:3(5Z,8Z,11Z)/20:3(5Z,11Z,14Z)-O(8,9)); PA(20:3(5Z,8Z,11Z)/20:3(5Z,8Z,11Z)); PA(20:3(5Z,8Z,11Z)/20:3(5Z,8Z,11Z)-O(14R,15S)); PA(20:3(5Z,8Z,11Z)/20:3(5Z,8Z,14Z)-O(11S,12R)); PA(20:3(5Z,8Z,11Z)/20:3(6,8,11)-OH(5)); PA(20:3(5Z,8Z,11Z)/20:3(8Z,11Z,14Z)); PA(20:3(5Z,8Z,11Z)/20:3(8Z,11Z,14Z)-2OH(5,6)); PA(20:3(5Z,8Z,11Z)/20:3(8Z,11Z,14Z)-O(5,6)); PA(20:3(5Z,8Z,11Z)/20:4(5E,8Z,12Z,14Z)-OH(11R)); PA(20:3(5Z,8Z,11Z)/20:4(5Z,7E,11Z,14Z)-OH(9)); PA(20:3(5Z,8Z,11Z)/20:4(5Z,8Z,10E,14Z)-OH(12S)); PA(20:3(5Z,8Z,11Z)/20:4(5Z,8Z,11Z,13E)+=O(15)); PA(20:3(5Z,8Z,11Z)/20:4(5Z,8Z,11Z,13E)-OH(15S)); PA(20:3(5Z,8Z,11Z)/20:4(5Z,8Z,11Z,14Z)); PA(20:3(5Z,8Z,11Z)/20:4(5Z,8Z,11Z,14Z)-OH(16R)); PA(20:3(5Z,8Z,11Z)/20:4(5Z,8Z,11Z,14Z)-OH(17)); PA(20:3(5Z,8Z,11Z)/20:4(5Z,8Z,11Z,14Z)-OH(18R)); PA(20:3(5Z,8Z,11Z)/20:4(5Z,8Z,11Z,14Z)-OH(19S)); PA(20:3(5Z,8Z,11Z)/20:4(5Z,8Z,11Z,14Z)-OH(20)); PA(20:3(5Z,8Z,11Z)/20:4(6E,8Z,11Z,13E)-2OH(5S,15S)); PA(20:3(5Z,8Z,11Z)/20:4(6E,8Z,11Z,14Z)+=O(5)); PA(20:3(5Z,8Z,11Z)/20:4(6E,8Z,11Z,14Z)-OH(5S)); PA(20:3(5Z,8Z,11Z)/20:4(6Z,8E,10E,14Z)-2OH(5S,12R)); PA(20:3(5Z,8Z,11Z)/20:4(7E,9E,11Z,13E)-3OH(5S,6R,15S)); PA(20:3(5Z,8Z,11Z)/20:4(8Z,11Z,14Z,17Z)); PA(20:3(5Z,8Z,11Z)/20:4(8Z,11Z,14Z,17Z)-2OH(5S,6R)); PA(20:3(5Z,8Z,11Z)/20:5(5Z,8Z,10E,14Z,17Z)-OH(12)); PA(20:3(5Z,8Z,11Z)/20:5(5Z,8Z,11Z,14Z,16E)-OH(18)); PA(20:3(5Z,8Z,11Z)/20:5(5Z,8Z,11Z,14Z,16E)-OH(18R)); PA(20:3(5Z,8Z,11Z)/20:5(5Z,8Z,11Z,14Z,17Z)); PA(20:3(5Z,8Z,11Z)/20:5(6E,8Z,11Z,14Z,17Z)-OH(5)); PA(20:3(5Z,8Z,11Z)/20:5(7Z,9Z,11E,13E,17Z)-3OH(5,6,15)); PA(20:3(5Z,8Z,11Z)/22:0); PA(20:3(5Z,8Z,11Z)/22:1(13Z)); PA(20:3(5Z,8Z,11Z)/22:2(13Z,16Z)); PA(20:3(5Z,8Z,11Z)/22:4(7Z,10Z,13Z,16Z)); PA(20:3(5Z,8Z,11Z)/22:5(4Z,7Z,10Z,13Z,16Z)); PA(20:3(5Z,8Z,11Z)/22:5(4Z,7Z,10Z,13Z,19Z)-O(16,17)); PA(20:3(5Z,8Z,11Z)/22:5(7Z,10Z,13Z,16Z,19Z)); PA(20:3(5Z,8Z,11Z)/22:6(4Z,7Z,10Z,12E,16Z,19Z)-OH(14)); PA(20:3(5Z,8Z,11Z)/22:6(4Z,7Z,10Z,13E,15E,19Z)-OH(17)); PA(20:3(5Z,8Z,11Z)/22:6(4Z,7Z,10Z,13Z,16Z,19Z)); PA(20:3(5Z,8Z,11Z)/22:6(4Z,7Z,11E,13Z,15E,19Z)-2OH(10S,17)); PA(20:3(5Z,8Z,11Z)/22:6(4Z,8Z,10Z,13Z,16Z,19Z)-OH(7)); PA(20:3(5Z,8Z,11Z)/22:6(5Z,7Z,10Z,13Z,16Z,19Z)-OH(4)); PA(20:3(5Z,8Z,11Z)/22:6(5Z,8E,10Z,13Z,15E,19Z)-2OH(7S, 17S)); PA(20:3(5Z,8Z,11Z)/24:0); PA(20:3(5Z,8Z,11Z)/24:1(15Z)); PA(20:3(5Z,8Z,11Z)/5-iso PGF2VI); PA(20:3(5Z,8Z,11Z)/6 keto-PGF1alpha); PA(20:3(5Z,8Z,11Z)/LTE4); PA(20:3(5Z,8Z,11Z)/PGD1); PA(20:3(5Z,8Z,11Z)/PGD2); PA(20:3(5Z,8Z,11Z)/PGE1); PA(20:3(5Z,8Z,11Z)/PGE2); PA(20:3(5Z,8Z,11Z)/PGF1alpha); PA(20:3(5Z,8Z,11Z)/PGF2alpha); PA(20:3(5Z,8Z,11Z)/PGJ2); PA(20:3(5Z,8Z,11Z)/TXB2); PA(20:3(5Z,8Z,14Z)-O(11S,12R)/10:0); PA(20:3(5Z,8Z,14Z)-O(11S,12R)/12:0); PA(20:3(5Z,8Z,14Z)-O(11S,12R)/13:0); PA(20:3(5Z,8Z,14Z)-O(11S,12R)/14:0); PA(20:3(5Z,8Z,14Z)-O(11S,12R)/14:1(9Z)); PA(20:3(5Z,8Z,14Z)-O(11S,12R)/15:0); PA(20:3(5Z,8Z,14Z)-O(11S,12R)/16:0); PA(20:3(5Z,8Z,14Z)-O(11S,12R)/16:1(9Z)); PA(20:3(5Z,8Z,14Z)-O(11S,12R)/17:0); PA(20:3(5Z,8Z,14Z)-O(11S,12R)/18:0); PA(20:3(5Z,8Z,14Z)-O(11S,12R)/18:1(11Z)); PA(20:3(5Z,8Z,14Z)-O(11S,12R)/18:1(9Z)); PA(20:3(5Z,8Z,14Z)-O(11S,12R)/18:2(9Z,11Z)); PA(20:3(5Z,8Z,14Z)-O(11S,12R)/18:2(9Z,12Z)); PA(20:3(5Z,8Z,14Z)-O(11S,12R)/18:3(6Z,9Z,12Z)); PA(20:3(5Z,8Z,14Z)-O(11S,12R)/18:3(9Z,12Z,15Z)); PA(20:3(5Z,8Z,14Z)-O(11S,12R)/18:4(6Z,9Z,12Z,15Z)); PA(20:3(5Z,8Z,14Z)-O(11S,12R)/19:0); PA(20:3(5Z,8Z,14Z)-O(11S,12R)/19:2(10Z,13Z)); PA(20:3(5Z,8Z,14Z)-O(11S,12R)/20:0); PA(20:3(5Z,8Z,14Z)-O(11S,12R)/20:1(11Z)); PA(20:3(5Z,8Z,14Z)-O(11S,12R)/20:2(11Z,14Z)); PA(20:3(5Z,8Z,14Z)-O(11S,12R)/20:3(5Z,8Z,11Z)); PA(20:3(5Z,8Z,14Z)-O(11S,12R)/20:3(8Z,11Z,14Z)); PA(20:3(5Z,8Z,14Z)-O(11S,12R)/20:4(5Z,8Z,11Z,14Z)); PA(20:3(5Z,8Z,14Z)-O(11S,12R)/20:4(8Z,11Z,14Z,17Z)); PA(20:3(5Z,8Z,14Z)-O(11S,12R)/20:5(5Z,8Z,11Z,14Z,17Z)); PA(20:3(5Z,8Z,14Z)-O(11S,12R)/21:0); PA(20:3(5Z,8Z,14Z)-O(11S,12R)/22:0); PA(20:3(5Z,8Z,14Z)-O(11S,12R)/22:1(13Z)); PA(20:3(5Z,8Z,14Z)-O(11S,12R)/22:2(13Z,16Z)); PA(20:3(5Z,8Z,14Z)-O(11S,12R)/22:4(7Z,10Z,13Z,16Z)); PA(20:3(5Z,8Z,14Z)-O(11S,12R)/22:5(4Z,7Z,10Z,13Z,16Z)); PA(20:3(5Z,8Z,14Z)-O(11S,12R)/22:5(7Z,10Z,13Z,16Z,19Z)); PA(20:3(5Z,8Z,14Z)-O(11S,12R)/22:6(4Z,7Z,10Z,13Z,16Z,19Z)); PA(20:3(5Z,8Z,14Z)-O(11S,12R)/24:0); PA(20:3(5Z,8Z,14Z)-O(11S,12R)/24:1(15Z)); PA(20:3(5Z,8Z,14Z)-O(11S,12R)/2:0); PA(20:3(5Z,8Z,14Z)-O(11S,12R)/8:0); PA(20:3(5Z,8Z,14Z)-O(11S,12R)/a-13:0); PA(20:3(5Z,8Z,14Z)-O(11S,12R)/a-15:0); PA(20:3(5Z,8Z,14Z)-O(11S,12R)/a-17:0); PA(20:3(5Z,8Z,14Z)-O(11S,12R)/a-21:0); PA(20:3(5Z,8Z,14Z)-O(11S,12R)/a-25:0); PA(20:3(5Z,8Z,14Z)-O(11S,12R)/i-12:0); PA(20:3(5Z,8Z,14Z)-O(11S,12R)/i-13:0); PA(20:3(5Z,8Z,14Z)-O(11S,12R)/i-14:0); PA(20:3(5Z,8Z,14Z)-O(11S,12R)/i-15:0); PA(20:3(5Z,8Z,14Z)-O(11S,12R)/i-16:0); PA(20:3(5Z,8Z,14Z)-O(11S,12R)/i-17:0); PA(20:3(5Z,8Z,14Z)-O(11S,12R)/i-18:0); PA(20:3(5Z,8Z,14Z)-O(11S,12R)/i-19:0); PA(20:3(5Z,8Z,14Z)-O(11S,12R)/i-20:0); PA(20:3(5Z,8Z,14Z)-O(11S,12R)/i-21:0); PA(20:3(5Z,8Z,14Z)-O(11S,12R)/i-22:0); PA(20:3(5Z,8Z,14Z)-O(11S,12R)/i-24:0); PA(20:3(5Z,8Z,14Z)-O(11S,12R)/P-16:0); PA(20:3(6,8,11)-OH(5)/10:0); PA(20:3(6,8,11)-OH(5)/12:0); PA(20:3(6,8,11)-OH(5)/13:0); PA(20:3(6,8,11)-OH(5)/14:0); PA(20:3(6,8,11)-OH(5)/14:1(9Z)); PA(20:3(6,8,11)-OH(5)/15:0); PA(20:3(6,8,11)-OH(5)/16:0); PA(20:3(6,8,11)-OH(5)/16:1(9Z)); PA(20:3(6,8,11)-OH(5)/17:0); PA(20:3(6,8,11)-OH(5)/18:0); PA(20:3(6,8,11)-OH(5)/18:1(11Z)); PA(20:3(6,8,11)-OH(5)/18:1(9Z)); PA(20:3(6,8,11)-OH(5)/18:2(9Z,11Z)); PA(20:3(6,8,11)-OH(5)/18:2(9Z,12Z)); PA(20:3(6,8,11)-OH(5)/18:3(6Z,9Z,12Z)); PA(20:3(6,8,11)-OH(5)/18:3(9Z,12Z,15Z)); PA(20:3(6,8,11)-OH(5)/18:4(6Z,9Z,12Z,15Z)); PA(20:3(6,8,11)-OH(5)/19:0); PA(20:3(6,8,11)-OH(5)/19:2(10Z,13Z)); PA(20:3(6,8,11)-OH(5)/20:0); PA(20:3(6,8,11)-OH(5)/20:1(11Z)); PA(20:3(6,8,11)-OH(5)/20:2(11Z,14Z)); PA(20:3(6,8,11)-OH(5)/20:3(5Z,8Z,11Z)); PA(20:3(6,8,11)-OH(5)/20:3(8Z,11Z,14Z)); PA(20:3(6,8,11)-OH(5)/20:4(5Z,8Z,11Z,14Z)); PA(20:3(6,8,11)-OH(5)/20:4(8Z,11Z,14Z,17Z)); PA(20:3(6,8,11)-OH(5)/20:5(5Z,8Z,11Z,14Z,17Z)); PA(20:3(6,8,11)-OH(5)/21:0); PA(20:3(6,8,11)-OH(5)/22:0); PA(20:3(6,8,11)-OH(5)/22:1(13Z)); PA(20:3(6,8,11)-OH(5)/22:2(13Z,16Z)); PA(20:3(6,8,11)-OH(5)/22:4(7Z,10Z,13Z,16Z)); PA(20:3(6,8,11)-OH(5)/22:5(4Z,7Z,10Z,13Z,16Z)); PA(20:3(6,8,11)-OH(5)/22:5(7Z,10Z,13Z,16Z,19Z)); PA(20:3(6,8,11)-OH(5)/22:6(4Z,7Z,10Z,13Z,16Z,19Z)); PA(20:3(6,8,11)-OH(5)/24:0); PA(20:3(6,8,11)-OH(5)/24:1(15Z)); PA(20:3(6,8,11)-OH(5)/2:0); PA(20:3(6,8,11)-OH(5)/8:0); PA(20:3(6,8,11)-OH(5)/a-13:0); PA(20:3(6,8,11)-OH(5)/a-15:0); PA(20:3(6,8,11)-OH(5)/a-17:0); PA(20:3(6,8,11)-OH(5)/a-21:0); PA(20:3(6,8,11)-OH(5)/a-25:0); PA(20:3(6,8,11)-OH(5)/i-12:0); PA(20:3(6,8,11)-OH(5)/i-13:0); PA(20:3(6,8,11)-OH(5)/i-14:0); PA(20:3(6,8,11)-OH(5)/i-15:0); PA(20:3(6,8,11)-OH(5)/i-16:0); PA(20:3(6,8,11)-OH(5)/i-17:0); PA(20:3(6,8,11)-OH(5)/i-18:0); PA(20:3(6,8,11)-OH(5)/i-19:0); PA(20:3(6,8,11)-OH(5)/i-20:0); PA(20:3(6,8,11)-OH(5)/i-21:0); PA(20:3(6,8,11)-OH(5)/i-22:0); PA(20:3(6,8,11)-OH(5)/i-24:0); PA(20:3(6,8,11)-OH(5)/P-16:0); PA(20:3(8Z,11Z,14Z)-2OH(5,6)/10:0); PA(20:3(8Z,11Z,14Z)-2OH(5,6)/12:0); PA(20:3(8Z,11Z,14Z)-2OH(5,6)/13:0); PA(20:3(8Z,11Z,14Z)-2OH(5,6)/14:0); PA(20:3(8Z,11Z,14Z)-2OH(5,6)/14:1(9Z)); PA(20:3(8Z,11Z,14Z)-2OH(5,6)/15:0); PA(20:3(8Z,11Z,14Z)-2OH(5,6)/16:0); PA(20:3(8Z,11Z,14Z)-2OH(5,6)/16:1(9Z)); PA(20:3(8Z,11Z,14Z)-2OH(5,6)/17:0); PA(20:3(8Z,11Z,14Z)-2OH(5,6)/18:0); PA(20:3(8Z,11Z,14Z)-2OH(5,6)/18:1(11Z)); PA(20:3(8Z,11Z,14Z)-2OH(5,6)/18:1(9Z)); PA(20:3(8Z,11Z,14Z)-2OH(5,6)/18:2(9Z,11Z)); PA(20:3(8Z,11Z,14Z)-2OH(5,6)/18:2(9Z,12Z)); PA(20:3(8Z,11Z,14Z)-2OH(5,6)/18:3(6Z,9Z,12Z)); PA(20:3(8Z,11Z,14Z)-2OH(5,6)/18:3(9Z,12Z,15Z)); PA(20:3(8Z,11Z,14Z)-2OH(5,6)/18:4(6Z,9Z,12Z,15Z)); PA(20:3(8Z,11Z,14Z)-2OH(5,6)/19:0); PA(20:3(8Z,11Z,14Z)-2OH(5,6)/19:2(10Z,13Z)); PA(20:3(8Z,11Z,14Z)-2OH(5,6)/20:0); PA(20:3(8Z,11Z,14Z)-2OH(5,6)/20:1(11Z)); PA(20:3(8Z,11Z,14Z)-2OH(5,6)/20:2(11Z,14Z)); PA(20:3(8Z,11Z,14Z)-2OH(5,6)/20:3(5Z,8Z,11Z)); PA(20:3(8Z,11Z,14Z)-2OH(5,6)/20:3(8Z,11Z,14Z)); PA(20:3(8Z,11Z,14Z)-2OH(5,6)/20:4(5Z,8Z,11Z,14Z)); PA(20:3(8Z,11Z,14Z)-2OH(5,6)/20:4(8Z,11Z,14Z,17Z)); PA(20:3(8Z,11Z,14Z)-2OH(5,6)/20:5(5Z,8Z,11Z,14Z,17Z)); PA(20:3(8Z,11Z,14Z)-2OH(5,6)/21:0); PA(20:3(8Z,11Z,14Z)-2OH(5,6)/22:0); PA(20:3(8Z,11Z,14Z)-2OH(5,6)/22:1(13Z)); PA(20:3(8Z,11Z,14Z)-2OH(5,6)/22:2(13Z,16Z)); PA(20:3(8Z,11Z,14Z)-2OH(5,6)/22:4(7Z,10Z,13Z,16Z)); PA(20:3(8Z,11Z,14Z)-2OH(5,6)/22:5(4Z,7Z,10Z,13Z,16Z)); PA(20:3(8Z,11Z,14Z)-2OH(5,6)/22:5(7Z,10Z,13Z,16Z,19Z)); PA(20:3(8Z,11Z,14Z)-2OH(5,6)/22:6(4Z,7Z,10Z,13Z,16Z,19Z)); PA(20:3(8Z,11Z,14Z)-2OH(5,6)/24:0); PA(20:3(8Z,11Z,14Z)-2OH(5,6)/24:1(15Z)); PA(20:3(8Z,11Z,14Z)-2OH(5,6)/2:0); PA(20:3(8Z,11Z,14Z)-2OH(5,6)/8:0); PA(20:3(8Z,11Z,14Z)-2OH(5,6)/a-13:0); PA(20:3(8Z,11Z,14Z)-2OH(5,6)/a-15:0); PA(20:3(8Z,11Z,14Z)-2OH(5,6)/a-17:0); PA(20:3(8Z,11Z,14Z)-2OH(5,6)/a-21:0); PA(20:3(8Z,11Z,14Z)-2OH(5,6)/a-25:0); PA(20:3(8Z,11Z,14Z)-2OH(5,6)/i-12:0); PA(20:3(8Z,11Z,14Z)-2OH(5,6)/i-13:0); PA(20:3(8Z,11Z,14Z)-2OH(5,6)/i-14:0); PA(20:3(8Z,11Z,14Z)-2OH(5,6)/i-15:0); PA(20:3(8Z,11Z,14Z)-2OH(5,6)/i-16:0); PA(20:3(8Z,11Z,14Z)-2OH(5,6)/i-17:0); PA(20:3(8Z,11Z,14Z)-2OH(5,6)/i-18:0); PA(20:3(8Z,11Z,14Z)-2OH(5,6)/i-19:0); PA(20:3(8Z,11Z,14Z)-2OH(5,6)/i-20:0); PA(20:3(8Z,11Z,14Z)-2OH(5,6)/i-21:0); PA(20:3(8Z,11Z,14Z)-2OH(5,6)/i-22:0); PA(20:3(8Z,11Z,14Z)-2OH(5,6)/i-24:0); PA(20:3(8Z,11Z,14Z)-2OH(5,6)/P-16:0); PA(20:3(8Z,11Z,14Z)-O(5,6)/10:0); PA(20:3(8Z,11Z,14Z)-O(5,6)/12:0); PA(20:3(8Z,11Z,14Z)-O(5,6)/13:0); PA(20:3(8Z,11Z,14Z)-O(5,6)/14:0); PA(20:3(8Z,11Z,14Z)-O(5,6)/14:1(9Z)); PA(20:3(8Z,11Z,14Z)-O(5,6)/15:0); PA(20:3(8Z,11Z,14Z)-O(5,6)/16:0); PA(20:3(8Z,11Z,14Z)-O(5,6)/16:1(9Z)); PA(20:3(8Z,11Z,14Z)-O(5,6)/17:0); PA(20:3(8Z,11Z,14Z)-O(5,6)/18:0); PA(20:3(8Z,11Z,14Z)-O(5,6)/18:1(11Z)); PA(20:3(8Z,11Z,14Z)-O(5,6)/18:1(9Z)); PA(20:3(8Z,11Z,14Z)-O(5,6)/18:2(9Z,11Z)); PA(20:3(8Z,11Z,14Z)-O(5,6)/18:2(9Z,12Z)); PA(20:3(8Z,11Z,14Z)-O(5,6)/18:3(6Z,9Z,12Z)); PA(20:3(8Z,11Z,14Z)-O(5,6)/18:3(9Z,12Z,15Z)); PA(20:3(8Z,11Z,14Z)-O(5,6)/18:4(6Z,9Z,12Z,15Z)); PA(20:3(8Z,11Z,14Z)-O(5,6)/19:0); PA(20:3(8Z,11Z,14Z)-O(5,6)/19:2(10Z,13Z)); PA(20:3(8Z,11Z,14Z)-O(5,6)/20:0); PA(20:3(8Z,11Z,14Z)-O(5,6)/20:1(11Z)); PA(20:3(8Z,11Z,14Z)-O(5,6)/20:2(11Z,14Z)); PA(20:3(8Z,11Z,14Z)-O(5,6)/20:3(5Z,8Z,11Z)); PA(20:3(8Z,11Z,14Z)-O(5,6)/20:3(8Z,11Z,14Z)); PA(20:3(8Z,11Z,14Z)-O(5,6)/20:4(5Z,8Z,11Z,14Z)); PA(20:3(8Z,11Z,14Z)-O(5,6)/20:4(8Z,11Z,14Z,17Z)); PA(20:3(8Z,11Z,14Z)-O(5,6)/20:5(5Z,8Z,11Z,14Z,17Z)); PA(20:3(8Z,11Z,14Z)-O(5,6)/21:0); PA(20:3(8Z,11Z,14Z)-O(5,6)/22:0); PA(20:3(8Z,11Z,14Z)-O(5,6)/22:1(13Z)); PA(20:3(8Z,11Z,14Z)-O(5,6)/22:2(13Z,16Z)); PA(20:3(8Z,11Z,14Z)-O(5,6)/22:4(7Z,10Z,13Z,16Z)); PA(20:3(8Z,11Z,14Z)-O(5,6)/22:5(4Z,7Z,10Z,13Z,16Z)); PA(20:3(8Z,11Z,14Z)-O(5,6)/22:5(7Z,10Z,13Z,16Z,19Z)); PA(20:3(8Z,11Z,14Z)-O(5,6)/22:6(4Z,7Z,10Z,13Z,16Z,19Z)); PA(20:3(8Z,11Z,14Z)-O(5,6)/24:0); PA(20:3(8Z,11Z,14Z)-O(5,6)/24:1(15Z)); PA(20:3(8Z,11Z,14Z)-O(5,6)/2:0); PA(20:3(8Z,11Z,14Z)-O(5,6)/8:0); PA(20:3(8Z,11Z,14Z)-O(5,6)/a-13:0); PA(20:3(8Z,11Z,14Z)-O(5,6)/a-15:0); PA(20:3(8Z,11Z,14Z)-O(5,6)/a-17:0); PA(20:3(8Z,11Z,14Z)-O(5,6)/a-21:0); PA(20:3(8Z,11Z,14Z)-O(5,6)/a-25:0); PA(20:3(8Z,11Z,14Z)-O(5,6)/i-12:0); PA(20:3(8Z,11Z,14Z)-O(5,6)/i-13:0); PA(20:3(8Z,11Z,14Z)-O(5,6)/i-14:0); PA(20:3(8Z,11Z,14Z)-O(5,6)/i-15:0); PA(20:3(8Z,11Z,14Z)-O(5,6)/i-16:0); PA(20:3(8Z,11Z,14Z)-O(5,6)/i-17:0); PA(20:3(8Z,11Z,14Z)-O(5,6)/i-18:0); PA(20:3(8Z,11Z,14Z)-O(5,6)/i-19:0); PA(20:3(8Z,11Z,14Z)-O(5,6)/i-20:0); PA(20:3(8Z,11Z,14Z)-O(5,6)/i-21:0); PA(20:3(8Z,11Z,14Z)-O(5,6)/i-22:0); PA(20:3(8Z,11Z,14Z)-O(5,6)/i-24:0); PA(20:3(8Z,11Z,14Z)-O(5,6)/P-16:0); PA(20:3(8Z,11Z,14Z)/14:0); PA(20:3(8Z,11Z,14Z)/14:1(9Z)); PA(20:3(8Z,11Z,14Z)/15:0); PA(20:3(8Z,11Z,14Z)/16:0); PA(20:3(8Z,11Z,14Z)/16:1(9Z)); PA(20:3(8Z,11Z,14Z)/18:0); PA(20:3(8Z,11Z,14Z)/18:1(11Z)); PA(20:3(8Z,11Z,14Z)/18:1(12Z)-2OH(9,10)); PA(20:3(8Z,11Z,14Z)/18:1(12Z)-O(9S,10R)); PA(20:3(8Z,11Z,14Z)/18:1(9Z)); PA(20:3(8Z,11Z,14Z)/18:1(9Z)-O(12,13)); PA(20:3(8Z,11Z,14Z)/18:2(10E,12Z)+=O(9)); PA(20:3(8Z,11Z,14Z)/18:2(9Z,11E)+=O(13)); PA(20:3(8Z,11Z,14Z)/18:2(9Z,12Z)); PA(20:3(8Z,11Z,14Z)/18:3(10,12,15)-OH(9)); PA(20:3(8Z,11Z,14Z)/18:3(6Z,9Z,12Z)); PA(20:3(8Z,11Z,14Z)/18:3(9,11,15)-OH(13)); PA(20:3(8Z,11Z,14Z)/18:3(9Z,12Z,15Z)); PA(20:3(8Z,11Z,14Z)/18:4(6Z,9Z,12Z,15Z)); PA(20:3(8Z,11Z,14Z)/20:0); PA(20:3(8Z,11Z,14Z)/20:1(11Z)); PA(20:3(8Z,11Z,14Z)/20:2(11Z,14Z)); PA(20:3(8Z,11Z,14Z)/20:3(5Z,11Z,14Z)-O(8,9)); PA(20:3(8Z,11Z,14Z)/20:3(5Z,8Z,11Z)); PA(20:3(8Z,11Z,14Z)/20:3(5Z,8Z,11Z)-O(14R,15S)); PA(20:3(8Z,11Z,14Z)/20:3(5Z,8Z,14Z)-O(11S,12R)); PA(20:3(8Z,11Z,14Z)/20:3(6,8,11)-OH(5)); PA(20:3(8Z,11Z,14Z)/20:3(8Z,11Z,14Z)); PA(20:3(8Z,11Z,14Z)/20:3(8Z,11Z,14Z)-2OH(5,6)); PA(20:3(8Z,11Z,14Z)/20:3(8Z,11Z,14Z)-O(5,6)); PA(20:3(8Z,11Z,14Z)/20:4(5E,8Z,12Z,14Z)-OH(11R)); PA(20:3(8Z,11Z,14Z)/20:4(5Z,7E,11Z,14Z)-OH(9)); PA(20:3(8Z,11Z,14Z)/20:4(5Z,8Z,10E,14Z)-OH(12S)); PA(20:3(8Z,11Z,14Z)/20:4(5Z,8Z,11Z,13E)+=O(15)); PA(20:3(8Z,11Z,14Z)/20:4(5Z,8Z,11Z,13E)-OH(15S)); PA(20:3(8Z,11Z,14Z)/20:4(5Z,8Z,11Z,14Z)); PA(20:3(8Z,11Z,14Z)/20:4(5Z,8Z,11Z,14Z)-OH(16R)); PA(20:3(8Z,11Z,14Z)/20:4(5Z,8Z,11Z,14Z)-OH(17)); PA(20:3(8Z,11Z,14Z)/20:4(5Z,8Z,11Z,14Z)-OH(18R)); PA(20:3(8Z,11Z,14Z)/20:4(5Z,8Z,11Z,14Z)-OH(19S)); PA(20:3(8Z,11Z,14Z)/20:4(5Z,8Z,11Z,14Z)-OH(20)); PA(20:3(8Z,11Z,14Z)/20:4(6E,8Z,11Z,13E)-2OH(5S,15S)); PA(20:3(8Z,11Z,14Z)/20:4(6E,8Z,11Z,14Z)+=O(5)); PA(20:3(8Z,11Z,14Z)/20:4(6E,8Z,11Z,14Z)-OH(5S)); PA(20:3(8Z,11Z,14Z)/20:4(6Z,8E,10E,14Z)-2OH(5S,12R)); PA(20:3(8Z,11Z,14Z)/20:4(7E,9E,11Z,13E)-3OH(5S,6R,15S)); PA(20:3(8Z,11Z,14Z)/20:4(8Z,11Z,14Z,17Z)); PA(20:3(8Z,11Z,14Z)/20:4(8Z,11Z,14Z,17Z)-2OH(5S,6R)); PA(20:3(8Z,11Z,14Z)/20:5(5Z,8Z,10E,14Z,17Z)-OH(12)); PA(20:3(8Z,11Z,14Z)/20:5(5Z,8Z,11Z,14Z,16E)-OH(18)); PA(20:3(8Z,11Z,14Z)/20:5(5Z,8Z,11Z,14Z,16E)-OH(18R)); PA(20:3(8Z,11Z,14Z)/20:5(5Z,8Z,11Z,14Z,17Z)); PA(20:3(8Z,11Z,14Z)/20:5(6E,8Z,11Z,14Z,17Z)-OH(5)); PA(20:3(8Z,11Z,14Z)/20:5(7Z,9Z,11E,13E,17Z)-3OH(5,6,15)); PA(20:3(8Z,11Z,14Z)/22:0); PA(20:3(8Z,11Z,14Z)/22:1(13Z)); PA(20:3(8Z,11Z,14Z)/22:2(13Z,16Z)); PA(20:3(8Z,11Z,14Z)/22:4(7Z,10Z,13Z,16Z)); PA(20:3(8Z,11Z,14Z)/22:5(4Z,7Z,10Z,13Z,16Z)); PA(20:3(8Z,11Z,14Z)/22:5(4Z,7Z,10Z,13Z,19Z)-O(16,17)); PA(20:3(8Z,11Z,14Z)/22:5(7Z,10Z,13Z,16Z,19Z)); PA(20:3(8Z,11Z,14Z)/22:6(4Z,7Z,10Z,12E,16Z,19Z)-OH(14)); PA(20:3(8Z,11Z,14Z)/22:6(4Z,7Z,10Z,13E,15E,19Z)-OH(17)); PA(20:3(8Z,11Z,14Z)/22:6(4Z,7Z,10Z,13Z,16Z,19Z)); PA(20:3(8Z,11Z,14Z)/22:6(4Z,7Z,11E,13Z,15E,19Z)-2OH(10S,17)); PA(20:3(8Z,11Z,14Z)/22:6(4Z,8Z,10Z,13Z,16Z,19Z)-OH(7)); PA(20:3(8Z,11Z,14Z)/22:6(5Z,7Z,10Z,13Z,16Z,19Z)-OH(4)); PA(20:3(8Z,11Z,14Z)/22:6(5Z,8E,10Z,13Z,15E,19Z)-2OH(7S, 17S)); PA(20:3(8Z,11Z,14Z)/24:0); PA(20:3(8Z,11Z,14Z)/24:1(15Z)); PA(20:3(8Z,11Z,14Z)/5-iso PGF2VI); PA(20:3(8Z,11Z,14Z)/6 keto-PGF1alpha); PA(20:3(8Z,11Z,14Z)/LTE4); PA(20:3(8Z,11Z,14Z)/PGD1); PA(20:3(8Z,11Z,14Z)/PGD2); PA(20:3(8Z,11Z,14Z)/PGE1); PA(20:3(8Z,11Z,14Z)/PGE2); PA(20:3(8Z,11Z,14Z)/PGF1alpha); PA(20:3(8Z,11Z,14Z)/PGF2alpha); PA(20:3(8Z,11Z,14Z)/PGJ2); PA(20:3(8Z,11Z,14Z)/TXB2); PA(20:4(5E,8Z,12Z,14Z)-OH(11R)/10:0); PA(20:4(5E,8Z,12Z,14Z)-OH(11R)/12:0); PA(20:4(5E,8Z,12Z,14Z)-OH(11R)/13:0); PA(20:4(5E,8Z,12Z,14Z)-OH(11R)/14:0); PA(20:4(5E,8Z,12Z,14Z)-OH(11R)/14:1(9Z)); PA(20:4(5E,8Z,12Z,14Z)-OH(11R)/15:0); PA(20:4(5E,8Z,12Z,14Z)-OH(11R)/16:0); PA(20:4(5E,8Z,12Z,14Z)-OH(11R)/16:1(9Z)); PA(20:4(5E,8Z,12Z,14Z)-OH(11R)/17:0); PA(20:4(5E,8Z,12Z,14Z)-OH(11R)/18:0); PA(20:4(5E,8Z,12Z,14Z)-OH(11R)/18:1(11Z)); PA(20:4(5E,8Z,12Z,14Z)-OH(11R)/18:1(9Z)); PA(20:4(5E,8Z,12Z,14Z)-OH(11R)/18:2(9Z,11Z)); PA(20:4(5E,8Z,12Z,14Z)-OH(11R)/18:2(9Z,12Z)); PA(20:4(5E,8Z,12Z,14Z)-OH(11R)/18:3(6Z,9Z,12Z)); PA(20:4(5E,8Z,12Z,14Z)-OH(11R)/18:3(9Z,12Z,15Z)); PA(20:4(5E,8Z,12Z,14Z)-OH(11R)/18:4(6Z,9Z,12Z,15Z)); PA(20:4(5E,8Z,12Z,14Z)-OH(11R)/19:0); PA(20:4(5E,8Z,12Z,14Z)-OH(11R)/19:2(10Z,13Z)); PA(20:4(5E,8Z,12Z,14Z)-OH(11R)/20:0); PA(20:4(5E,8Z,12Z,14Z)-OH(11R)/20:1(11Z)); PA(20:4(5E,8Z,12Z,14Z)-OH(11R)/20:2(11Z,14Z)); PA(20:4(5E,8Z,12Z,14Z)-OH(11R)/20:3(5Z,8Z,11Z)); PA(20:4(5E,8Z,12Z,14Z)-OH(11R)/20:3(8Z,11Z,14Z)); PA(20:4(5E,8Z,12Z,14Z)-OH(11R)/20:4(5Z,8Z,11Z,14Z)); PA(20:4(5E,8Z,12Z,14Z)-OH(11R)/20:4(8Z,11Z,14Z,17Z)); PA(20:4(5E,8Z,12Z,14Z)-OH(11R)/20:5(5Z,8Z,11Z,14Z,17Z)); PA(20:4(5E,8Z,12Z,14Z)-OH(11R)/21:0); PA(20:4(5E,8Z,12Z,14Z)-OH(11R)/22:0); PA(20:4(5E,8Z,12Z,14Z)-OH(11R)/22:1(13Z)); PA(20:4(5E,8Z,12Z,14Z)-OH(11R)/22:2(13Z,16Z)); PA(20:4(5E,8Z,12Z,14Z)-OH(11R)/22:4(7Z,10Z,13Z,16Z)); PA(20:4(5E,8Z,12Z,14Z)-OH(11R)/22:5(4Z,7Z,10Z,13Z,16Z)); PA(20:4(5E,8Z,12Z,14Z)-OH(11R)/22:5(7Z,10Z,13Z,16Z,19Z)); PA(20:4(5E,8Z,12Z,14Z)-OH(11R)/22:6(4Z,7Z,10Z,13Z,16Z,19Z)); PA(20:4(5E,8Z,12Z,14Z)-OH(11R)/24:0); PA(20:4(5E,8Z,12Z,14Z)-OH(11R)/24:1(15Z)); PA(20:4(5E,8Z,12Z,14Z)-OH(11R)/2:0); PA(20:4(5E,8Z,12Z,14Z)-OH(11R)/8:0); PA(20:4(5E,8Z,12Z,14Z)-OH(11R)/a-13:0); PA(20:4(5E,8Z,12Z,14Z)-OH(11R)/a-15:0); PA(20:4(5E,8Z,12Z,14Z)-OH(11R)/a-17:0); PA(20:4(5E,8Z,12Z,14Z)-OH(11R)/a-21:0); PA(20:4(5E,8Z,12Z,14Z)-OH(11R)/a-25:0); PA(20:4(5E,8Z,12Z,14Z)-OH(11R)/i-12:0); PA(20:4(5E,8Z,12Z,14Z)-OH(11R)/i-13:0); PA(20:4(5E,8Z,12Z,14Z)-OH(11R)/i-14:0); PA(20:4(5E,8Z,12Z,14Z)-OH(11R)/i-15:0); PA(20:4(5E,8Z,12Z,14Z)-OH(11R)/i-16:0); PA(20:4(5E,8Z,12Z,14Z)-OH(11R)/i-17:0)